blankName (QuantitativeBiology/ai-hackathon-humangem): Fatty acid biosynthesis (unsaturated)
Organism: Homo sapiens
32 reactions and 15 genes.

reaction | equation | compartment | EC | gene rule | PMID
MAR02305 | H+ + malonyl-CoA + oleoyl-CoA => 3-oxo-11-cis-eicosenoyl-CoA + CO2 + CoA | cytosol | 2.3.1.199 | ELOVL5 or ELOVL1 or ELOVL4 or ELOVL3 or ELOVL7 or ELOVL6 or ELOVL2 | 10970790
MAR02307 | 3-oxo-11-cis-eicosenoyl-CoA + H+ + NADPH => 3(S)-hydroxy-11-cis-eicosenoyl-CoA + NADP+ | cytosol | 1.1.1.330 | HSD17B12 | 10970790
MAR02309 | 3(S)-hydroxy-11-cis-eicosenoyl-CoA => H2O + trans,cis-2,11-eicosadienoyl-CoA | cytosol | 4.2.1.134 | HACD3 or HIGD2A or HACD1 or HACD4 or HACD2 | 10970790
MAR02311 | H+ + NADPH + trans,cis-2,11-eicosadienoyl-CoA => (11Z)-eicosenoyl-CoA + NADP+ | cytosol | 1.3.1.93 | TECR or TECRL | 10970790
MAR02315 | (11Z)-eicosenoyl-CoA + H+ + malonyl-CoA => 3-oxo-13cis-docosenoyl-CoA + CO2 + CoA | cytosol | 2.3.1.199 | ELOVL5 or ELOVL1 or ELOVL4 or ELOVL3 or ELOVL7 or ELOVL6 or ELOVL2 | 10970790
MAR02317 | 3-oxo-13cis-docosenoyl-CoA + H+ + NADPH => 3(S)-hydroxy-13-cis-docosenoyl-CoA + NADP+ | cytosol | 1.1.1.330 | HSD17B12 | 10970790
MAR02319 | 3(S)-hydroxy-13-cis-docosenoyl-CoA => H2O + trans,cis-2,13-docosadienoyl-CoA | cytosol | 4.2.1.134 | HACD3 or HIGD2A or HACD1 or HACD4 or HACD2 | 10970790
MAR02321 | H+ + NADPH + trans,cis-2,13-docosadienoyl-CoA => (13Z)-docosenoyl-CoA + NADP+ | cytosol | 1.3.1.93 | TECR or TECRL | 10970790
MAR02324 | (13Z)-docosenoyl-CoA + H+ + malonyl-CoA => 3-oxo-cis-15-tetracosaenoyl-CoA + CO2 + CoA | cytosol | 2.3.1.199 | ELOVL5 or ELOVL1 or ELOVL4 or ELOVL3 or ELOVL7 or ELOVL6 or ELOVL2 | 10970790
MAR02326 | 3-oxo-cis-15-tetracosaenoyl-CoA + H+ + NADPH => 3(S)-hydroxy-cis-15-tetracosaenoyl-CoA + NADP+ | cytosol | 1.1.1.330 | HSD17B12 | 10970790
MAR02328 | 3(S)-hydroxy-cis-15-tetracosaenoyl-CoA => H2O + trans,cis-2,15-tetracosadienoyl-CoA | cytosol | 4.2.1.134 | HACD3 or HIGD2A or HACD1 or HACD4 or HACD2 | 10970790
MAR02330 | H+ + NADPH + trans,cis-2,15-tetracosadienoyl-CoA => (15Z)-tetracosenoyl-CoA + NADP+ | cytosol | 1.3.1.93 | TECR or TECRL | 10970790
MAR02332 | (15Z)-tetracosenoyl-CoA + H+ + malonyl-CoA => 3-oxo-hexacosenoyl-CoA + CO2 + CoA | cytosol | 2.3.1.199 | ELOVL5 or ELOVL1 or ELOVL4 or ELOVL3 or ELOVL7 or ELOVL6 or ELOVL2 | 10970790
MAR02334 | 3-oxo-hexacosenoyl-CoA + H+ + NADPH => 3(S)-hydroxy-hexacosenoyl-CoA + NADP+ | cytosol | 1.1.1.330 | HSD17B12 | 10970790
MAR02336 | 3(S)-hydroxy-hexacosenoyl-CoA => H2O + trans,cis-2,17-hexacosadienoyl-CoA | cytosol | 4.2.1.134 | HACD3 or HIGD2A or HACD1 or HACD4 or HACD2 | 10970790
MAR02338 | H+ + NADPH + trans,cis-2,17-hexacosadienoyl-CoA => hexacosenoyl-CoA + NADP+ | cytosol | 1.3.1.93 | TECR or TECRL | 10970790
MAR02342 | cis-vaccenoyl-CoA + H+ + malonyl-CoA => 3-oxo-13-cis-eicosenoyl-CoA + CO2 + CoA | cytosol | 2.3.1.199 | ELOVL5 or ELOVL1 or ELOVL4 or ELOVL3 or ELOVL7 or ELOVL6 or ELOVL2 | 10970790
MAR02343 | 3-oxo-13-cis-eicosenoyl-CoA + H+ + NADPH => 3(S)-hydroxy-13-cis-eicosenoyl-CoA + NADP+ | cytosol | 1.1.1.330 | HSD17B12 | 10970790
MAR02344 | 3(S)-hydroxy-13-cis-eicosenoyl-CoA => H2O + trans,cis-2,13-eicosadienoyl-CoA | cytosol | 4.2.1.134 | HACD3 or HIGD2A or HACD1 or HACD4 or HACD2 | 10970790
MAR02345 | H+ + NADPH + trans,cis-2,13-eicosadienoyl-CoA => (13Z)-eicosenoyl-CoA + NADP+ | cytosol | 1.3.1.93 | TECR or TECRL | 10970790
MAR02347 | (7Z)-octadecenoyl-CoA + H+ + malonyl-CoA => 3-oxo-9-cis-eicosenoyl-CoA + CO2 + CoA | cytosol | 2.3.1.199 | ELOVL5 or ELOVL1 or ELOVL4 or ELOVL3 or ELOVL7 or ELOVL6 or ELOVL2 | 10970790
MAR02348 | 3-oxo-9-cis-eicosenoyl-CoA + H+ + NADPH => 3(S)-hydroxy-9-cis-eicosenoyl-CoA + NADP+ | cytosol | 1.1.1.330 | HSD17B12 | 10970790
MAR02349 | 3(S)-hydroxy-9-cis-eicosenoyl-CoA => H2O + trans,cis-2,9-eicosadienoyl-CoA | cytosol | 4.2.1.134 | HACD3 or HIGD2A or HACD1 or HACD4 or HACD2 | 10970790
MAR02350 | H+ + NADPH + trans,cis-2,9-eicosadienoyl-CoA => 9-eicosenoyl-CoA + NADP+ | cytosol | 1.3.1.93 | TECR or TECRL | 10970790
MAR02353 | 9-eicosenoyl-CoA + H+ + malonyl-CoA => 3-oxo-11cis-docosenoyl-CoA + CO2 + CoA | cytosol | 2.3.1.199 | ELOVL5 or ELOVL1 or ELOVL4 or ELOVL3 or ELOVL7 or ELOVL6 or ELOVL2 | 10970790
MAR02354 | 3-oxo-11cis-docosenoyl-CoA + H+ + NADPH => 3(S)-hydroxy-11-cis-docosenoyl-CoA + NADP+ | cytosol | 1.1.1.330 | HSD17B12 | 10970790
MAR02355 | 3(S)-hydroxy-11-cis-docosenoyl-CoA => H2O + trans,cis-2,11-docosadienoyl-CoA | cytosol | 4.2.1.134 | HACD3 or HIGD2A or HACD1 or HACD4 or HACD2 | 10970790
MAR02356 | H+ + NADPH + trans,cis-2,11-docosadienoyl-CoA => (11Z)-docosenoyl-CoA + NADP+ | cytosol | 1.3.1.93 | TECR or TECRL | 10970790
MAR02361 | (6Z,9Z)-octadecadienoyl-CoA + H+ + malonyl-CoA => 3-oxo-eicosadienoyl-CoA + CO2 + CoA | cytosol | 2.3.1.199 | ELOVL5 or ELOVL1 or ELOVL4 or ELOVL3 or ELOVL7 or ELOVL6 or ELOVL2 | 10970790
MAR02362 | 3-oxo-eicosadienoyl-CoA + H+ + NADPH => 3(S)-hydroxy-3-oxo-eicosadienoyl-CoA + NADP+ | cytosol | 1.1.1.330 | HSD17B12 | 10970790
MAR02363 | 3(S)-hydroxy-3-oxo-eicosadienoyl-CoA => H2O + trans,cis-2,8,11-eicosatrienoyl-CoA | cytosol | 4.2.1.134 | HACD3 or HIGD2A or HACD1 or HACD4 or HACD2 | 10970790
MAR02364 | H+ + NADPH + trans,cis-2,8,11-eicosatrienoyl-CoA => (8Z,11Z)-eicosadienoyl-CoA + NADP+ | cytosol | 1.3.1.93 | TECR or TECRL | 10970790